One subsystem of AGORA 1.03 Alistipes onderdonkii DSM 19147, a genome-scale metabolic model of Alistipes onderdonkii DSM 19147: 30 reactions and 14 genes.

reaction | equation | compartment | EC | gene rule | PMID
3-deoxy-D-manno-octulosonic-acid 8-phosphate synthease, reversible | D-Arabinose 5-phosphate + Water + Phosphoenolpyruvate <-> 3-Deoxy-D-manno-octulosonate 8-phosphate + hydrogenphosphate | cytosol | - | g.29550.CDS.2824 | -
3-deoxy-manno-octulosonate-8-phosphatase | Water + 3-Deoxy-D-manno-octulosonate 8-phosphate -> 3-Deoxy-D-manno-2-octulosonate + hydrogenphosphate | cytosol | 3.1.3.45 | g.29550.CDS.2897 | -
3-deoxy-manno-octulosonate cytidylyltransferase | CTP + 3-Deoxy-D-manno-2-octulosonate -> CMP-3-deoxy-D-manno-octulosonate + Diphosphate | cytosol | 2.7.7.38 | g.29550.CDS.2982 or g.29550.CDS.2616 | -
3-deoxy-D-manno-octulosonic acid transferase | CMP-3-deoxy-D-manno-octulosonate + KDO-lipid IV(A) <-> CMP + proton + KDO(2)-lipid IV(A) | cytosol | - | g.29550.CDS.3038 | -
Endotoxin Synthesis (lauroyl transferase) | Dodecanoyl-ACP (n-C12:0ACP) + KDO(2)-lipid IV(A) -> acyl carrier protein + KDO(2)-lipid IV(A) with laurate | cytosol | 2.3.1.241 | g.29550.CDS.488 | -
Endotoxin Synthesis (myristoyl transferase) | KDO(2)-lipid IV(A) with laurate + Myristoyl-ACP (n-C14:0ACP) -> acyl carrier protein + KDO(2)-lipid (A) | cytosol | 2.3.1.243 | unknown gene | -
heptosyltransferase I (LPS core synthesis) | ADP-L-glycero-D-manno-heptose + KDO(2)-lipid (A) -> ADP + proton + heptosyl-kdo2-lipidA | cytosol | 2.4 | unknown gene | -
heptosyltransferase II (LPS core synthesis) | ADP-L-glycero-D-manno-heptose + heptosyl-kdo2-lipidA -> ADP + proton + heptosyl-heptosyl-kdo2-lipidA | cytosol | 2 | unknown gene | -
LPS heptose kinase I (LPS core synthesis) | ATP + heptosyl-heptosyl-kdo2-lipidA -> ADP + proton + phospho-heptosyl-heptosyl-kdo2-lipidA | cytosol | - | unknown gene | -
heptosyltransferase III (LPS core synthesis) | ADP-L-glycero-D-manno-heptose + phospho-heptosyl-heptosyl-kdo2-lipidA -> ADP + proton + heptosyl-phospho-heptosyl-heptosyl-kdo2-lipidA | cytosol | - | unknown gene | -
LPS heptose kinase II (LPS core synthesis) | ATP + heptosyl-phospho-heptosyl-heptosyl-kdo2-lipidA -> ADP + proton + phospho-heptosyl-phospho-heptosyl-heptosyl-kdo2-lipidA | cytosol | - | unknown gene | -
3-deoxy-D-manno-octulosonic acid transferase III (LPS core biosynthesis) | CMP-3-deoxy-D-manno-octulosonate + phospho-heptosyl-phospho-heptosyl-heptosyl-kdo2-lipidA -> CMP + proton + kdo-phospho-heptosyl-phospho-heptosyl-heptosyl-kdo2-lipidA | cytosol | - | unknown gene | -
rhamnosyltransferase I (LPS core biosynthesis) | dTDP-L-rhamnose + kdo-phospho-heptosyl-phospho-heptosyl-heptosyl-kdo2-lipidA -> dTDP + proton + inner core oligosaccharide lipid A (E coli) | cytosol | - | unknown gene | -
glucosyltransferase I (LPS core synthesis) | inner core oligosaccharide lipid A (E coli) + UDPglucose -> glucosyl-inner core oligosaccharide lipid A + proton + UDP | cytosol | - | unknown gene | -
galactosyltransferase I (LPS core synthesis) | glucosyl-inner core oligosaccharide lipid A + UDPglucose -> galactosyl-glucosyl-inner core oligosaccharide lipid A + proton + UDP | cytosol | - | unknown gene | -
glucosyltransferase II (LPS core synthesis) | galactosyl-glucosyl-inner core oligosaccharide lipid A + UDPglucose -> glucosyl-galactosyl-glucosyl-inner core oligosaccharide lipid A + proton + UDP | cytosol | - | unknown gene | -
glucosyltransferase III (LPS core synthesis) | glucosyl-galactosyl-glucosyl-inner core oligosaccharide lipid A + UDPglucose -> glucosyl-glucosyl-galactosyl-glucosyl-inner core oligosaccharide lipid A + proton + UDP | cytosol | - | unknown gene | -
heptosyltransferase IV (LPS core synthesis) | ADP-L-glycero-D-manno-heptose + glucosyl-glucosyl-galactosyl-glucosyl-inner core oligosaccharide lipid A -> ADP + core oligosaccharide lipid A + proton | cytosol | 2.4.1.56 | unknown gene | -
3-deoxy-D-manno-octulosonic acid transferase | CMP-3-deoxy-D-manno-octulosonate + 2,3,23-Tetrakis(beta-hydroxymyristoyl)-D-glucosaminyl-1,6-beta-D-glucosamine 1,4-bisphosphate -> CMP + proton + KDO-lipid IV(A) | cytosol | 2.4.99.12 | g.29550.CDS.3038 | -
sedoheptulose 7-phosphate isomerase (reversible) | Sedoheptulose 7-phosphate <-> D-Glycero-D-manno-heptose 7-phosphate | cytosol | - | unknown gene | -
D-glycero-D-manno-heptose 7-phosphate kinase | ATP + D-Glycero-D-manno-heptose 7-phosphate -> ADP + D-Glycero-D-manno-heptose 1,7-bisphosphate + proton | cytosol | - | unknown gene | -
D-glycero-D-manno-heptose 1,7-bisphosphate phosphatase | D-Glycero-D-manno-heptose 1,7-bisphosphate + Water -> D-Glycero-D-manno-heptose 1-phosphate + hydrogenphosphate | cytosol | - | unknown gene | -
D-glycero-D-manno-hepose 1-phosphate adenyltransferase | ATP + D-Glycero-D-manno-heptose 1-phosphate + proton -> ADP-D-glycero-D-manno-heptose + Diphosphate | cytosol | 2.7.7.70 | unknown gene | -
ADP-D-glycero-D-manno-heptose epimerase | ADP-D-glycero-D-manno-heptose -> ADP-L-glycero-D-manno-heptose | cytosol | 5.1.3.20 | unknown gene | -
dTDP-4-dehydrorhamnose reductase, reversible | dTDP-4-dehydro-6-deoxy-L-mannose(2-) + proton + Nicotinamide adenine dinucleotide phosphate - reduced <-> dTDP-L-rhamnose + Nicotinamide adenine dinucleotide phosphate | cytosol | - | (g.29550.CDS.2827 or g.29550.CDS.722 or g.29550.CDS.170 or g.29550.CDS.2940) or (g.29550.CDS.722 or g.29550.CDS.170 or g.29550.CDS.2827 or g.29550.CDS.2940) | -
UDP-3-O-acetylglucosamine deacetylase | Water + UDP-3-O-(3-hydroxytetradecanoyl)-N-acetylglucosamine -> acetate + UDP-3-O-(3-hydroxytetradecanoyl)-D-glucosamine | cytosol | 3.5.1.108 | unknown gene | -
UDP-3-O-(3-hydroxymyristoyl)glucosamine acyltransferase | (R)-3-Hydroxytetradecanoyl-[acyl-carrier protein] + UDP-3-O-(3-hydroxytetradecanoyl)-D-glucosamine -> acyl carrier protein + proton + UDP-2,3-bis(3-hydroxytetradecanoyl)glucosamine | cytosol | 2.3.1.191 | g.29550.CDS.3121 | -
Lipid A disaccaride synthase | 2,3-Bis(3-hydroxytetradecanoyl)-beta-D-glucosaminyl 1-phosphate + UDP-2,3-bis(3-hydroxytetradecanoyl)glucosamine -> proton + Lipid A Disaccharide + UDP | cytosol | 2.4.1.182 | g.29550.CDS.2870 | -
Tetraacyldisaccharide 4kinase | ATP + Lipid A Disaccharide -> ADP + proton + 2,3,23-Tetrakis(beta-hydroxymyristoyl)-D-glucosaminyl-1,6-beta-D-glucosamine 1,4-bisphosphate | cytosol | 2.7.1.130 | g.29550.CDS.2407 | -
UDP-sugar hydrolase | Water + UDP-2,3-bis(3-hydroxytetradecanoyl)glucosamine -> 2 proton + 2,3-Bis(3-hydroxytetradecanoyl)-beta-D-glucosaminyl 1-phosphate + UMP | cytosol | 3.6.1.54 | g.29550.CDS.1225 | -

Subsystem: Lipopolysaccharide biosynthesis